Murein Recycling in an organism or community that the file does not name
Subsystem of SRR9205582.asm1 (Gibbons-Lab/2021_microbiome_course_data), a genome-scale metabolic model of an organism or community that the file does not name. It holds 25 reactions and 12 genes.
The model file names no subsystems; reactions are grouped by the subsystem or pathway that their identifiers have in BiGG, VMH, KEGG or MetaCyc, so a group may be only a fragment of its pathway.

1. L-alanyl-gamma-L-glutamate peptidase (LALGP), EC 3.4.13.18
   L-alanine-L-glutamate + H2O => L-Alanine + L-Glutamate  (cytosol)
   Rhea 29335, 29336; MetaNetX MNXR101011

2. Murein D,D-endopeptidase (murein5px4p) (periplasm) (MDDEP3pp)
   H2O + Two disacharide linked murein units, pentapeptide crosslinked tetrapeptide (A2pm->D-ala) (middle of chain) => Two linked disacharide pentapeptide and tetrapeptide murein units (uncrosslinked, middle of chain)  (periplasm)
   Genes: k141_814_151
   MetaNetX MNXR101436

3. Murein D,D-endopeptidase (murein4px4px4p) (periplasm) (MDDEP4pp)
   H2O + Three disacharide linked murein units (tetrapeptide crosslinked tetrapeptide (A2pm->D-ala) & tetrapeptide corsslinked tetrapeptide (A2pm->D-ala)) (middle of chain) => Three disacharide linked murein units (tetrapeptide crosslinked tetrapeptide (A2pm->D-ala), one uncrosslinked tetrapaptide) (middle of chain)  (periplasm)
   Genes: k141_814_151
   MetaNetX MNXR143211

4. Murein lytic transglycosylase (murein4px4p4p) (periplasm) (MLTGY4pp)
   Three disacharide linked murein units (tetrapeptide crosslinked tetrapeptide (A2pm->D-ala), one uncrosslinked tetrapaptide) (middle of chain) => N-Acetyl-D-glucosamine(anhydrous)N-Acetylmuramyl-tetrapeptide + Two disacharide linked murein units, tetrapeptide corsslinked tetrapeptide (A2pm->D-ala) (middle of chain)  (periplasm)
   MetaNetX MNXR143248

5. N-Acetyl-D-glucosamine(anhydrous)N-Acetylmuramyl-tetrapeptide amidase (periplasm) (AGM4PApp)
   N-Acetyl-D-glucosamine(anhydrous)N-Acetylmuramyl-tetrapeptide + H2O => L-alanine-D-glutamate-meso-2,6-diaminoheptanedioate-D-alanine + N-Acetyl-D-glucosamine(anhydrous)N-Acetylmuramic acid  (periplasm)
   Genes: k141_619_87
   MetaNetX MNXR95546

6. Tetrapeptide (LalaDgluMdapDala) transport via ABC system (periplasm) (4PEPTabcpp)
   L-alanine-D-glutamate-meso-2,6-diaminoheptanedioate-D-alanine [periplasm] + ATP [cytosol] + H2O [cytosol] => L-alanine-D-glutamate-meso-2,6-diaminoheptanedioate-D-alanine [cytosol] + ADP [cytosol] + H+ [cytosol] + Phosphate [cytosol]
   Genes: k141_707_74 or k141_707_75 or k141_814_262 or (k141_1657_160 and k141_1657_161 and k141_707_71 and k141_814_262)
   MetaNetX MNXR95050

7. UDP-N-acetylmuramate:L-alanyl-gamma-D-glutamyl-meso-diaminopimelate-D-alanine ligase (UM4PL)
   L-alanine-D-glutamate-meso-2,6-diaminoheptanedioate-D-alanine + ATP + UDP-N-acetylmuramate => ADP + H+ + Phosphate + UDP-N-acetylmuramoyl-L-alanyl-D-gamma-glutamyl-meso-2,6-diaminopimelate-D-alanine  (cytosol)
   Genes: k141_619_105
   MetaNetX MNXR143441

8. UDP-N-acetylmuramoyl-L-alanyl-D-gamma-glutamyl-meso-2,6-diaminopimelate-D-alanine L,D-carboxypeptidase (UM4PCP)
   H2O + UDP-N-acetylmuramoyl-L-alanyl-D-gamma-glutamyl-meso-2,6-diaminopimelate-D-alanine => D-Alanine + UDP-N-acetylmuramoyl-L-alanyl-D-gamma-glutamyl-meso-2,6-diaminopimelate  (cytosol)
   MetaNetX MNXR105116

9. GlcNAc-anhMurNAc transport in via proton symport (periplasm) (AGMt2pp)
   N-Acetyl-D-glucosamine(anhydrous)N-Acetylmuramic acid [periplasm] + H+ [periplasm] => N-Acetyl-D-glucosamine(anhydrous)N-Acetylmuramic acid [cytosol] + H+ [cytosol]
   MetaNetX MNXR95555

10. N-Acetyl-D-glucosamine(anhydrous)N-Acetylmuramyl beta -1,4-N-acetylglucosaminidase (AGMH)
   N-Acetyl-D-glucosamine(anhydrous)N-Acetylmuramic acid + H2O => N-Acetyl-D-glucosamine + 1,6-anhydrous-N-Acetylmuramate  (cytosol)
   Genes: k141_1086_2 or k141_1780_41
   MetaNetX MNXR95550

11. N-acetylglucosamine kinase (ACGAMK), EC 2.7.1.59
   N-Acetyl-D-glucosamine + ATP => N-Acetyl-D-glucosamine 6-phosphate + ADP + H+  (cytosol)
   Rhea 17417, 17418; KEGG R01201; MetaNetX MNXR95249

12. 1,6-anhydrous-N-Acetylmuramate kinase (ANHMK)
   1,6-anhydrous-N-Acetylmuramate + ATP + H2O => N-acetylmuramate 6-phosphate + ADP + H+  (cytosol)
   MetaNetX MNXR95840

13. GlcNAc-anhMurNAc tetrapeptide transport in via proton symport (periplasm) (AGM4Pt2pp)
   N-Acetyl-D-glucosamine(anhydrous)N-Acetylmuramyl-tetrapeptide [periplasm] + H+ [periplasm] => N-Acetyl-D-glucosamine(anhydrous)N-Acetylmuramyl-tetrapeptide [cytosol] + H+ [cytosol]
   MetaNetX MNXR95549

14. N-Acetyl-D-glucosamine(anhydrous)N-Acetylmuramyl-tetrapeptide L,D-carboxypeptidase (AGM4PCP)
   N-Acetyl-D-glucosamine(anhydrous)N-Acetylmuramyl-tetrapeptide + H2O => D-Alanine + N-Acetyl-D-glucosamine(anhydrous)N-Acetylmuramyl-tripeptide  (cytosol)
   MetaNetX MNXR95547

15. N-Acetyl-D-glucosamine(anhydrous)N-Acetylmuramyl-tripeptide beta -1,4-N-acetylglucosaminidase (AGM3PH)
   N-Acetyl-D-glucosamine(anhydrous)N-Acetylmuramyl-tripeptide + H2O => N-Acetyl-D-glucosamine + 1,6-anhydrous-N-Acetylmuramyl-tripeptide  (cytosol)
   Genes: k141_1086_2 or k141_1780_41
   MetaNetX MNXR95544

16. Anhydrous-N-Acetylmuramyl-tripeptide amidase (AM3PA)
   1,6-anhydrous-N-Acetylmuramyl-tripeptide + H2O => L-alanine-D-glutamate-meso-2,6-diaminoheptanedioate + 1,6-anhydrous-N-Acetylmuramate  (cytosol)
   MetaNetX MNXR95792

17. UDP-N-acetylmuramate:L-alanyl-gamma-D-glutamyl-meso-diaminopimelate ligase (UM3PL)
   L-alanine-D-glutamate-meso-2,6-diaminoheptanedioate + ATP + UDP-N-acetylmuramate => ADP + H+ + Phosphate + UDP-N-acetylmuramoyl-L-alanyl-D-gamma-glutamyl-meso-2,6-diaminopimelate  (cytosol)
   Genes: k141_619_105
   MetaNetX MNXR143440

18. N-Acetyl-D-glucosamine(anhydrous)N-Acetylmuramyl-tetrapeptide beta -1,4-N-acetylglucosaminidase (AGM4PH)
   N-Acetyl-D-glucosamine(anhydrous)N-Acetylmuramyl-tetrapeptide + H2O => N-Acetyl-D-glucosamine + 1,6-anhydrous-N-Acetylmuramyl-tetrapeptide  (cytosol)
   Genes: k141_1086_2 or k141_1780_41
   MetaNetX MNXR95548

19. Anhydrous-N-Acetylmuramyl-tetrapeptide amidase (AM4PA)
   1,6-anhydrous-N-Acetylmuramyl-tetrapeptide + H2O => L-alanine-D-glutamate-meso-2,6-diaminoheptanedioate-D-alanine + 1,6-anhydrous-N-Acetylmuramate  (cytosol)
   MetaNetX MNXR95793

20. Murein D,D-endopeptidase (murein4px4p) (periplasm) (MDDEP1pp)
   H2O + Two disacharide linked murein units, tetrapeptide corsslinked tetrapeptide (A2pm->D-ala) (middle of chain) => Two linked disacharide tetrapeptide murein units (uncrosslinked, middle of chain)  (periplasm)
   Genes: k141_814_151
   MetaNetX MNXR143210

21. Murein lytic transglycosylase (murein4p4p) (periplasm) (MLTGY1pp)
   Two linked disacharide tetrapeptide murein units (uncrosslinked, middle of chain) => 2 N-Acetyl-D-glucosamine(anhydrous)N-Acetylmuramyl-tetrapeptide  (periplasm)
   MetaNetX MNXR143245

22. Murein L,D-endopeptidase (murein5px3p) (periplasm) (MLDEP2pp)
   H2O + Two disacharide linked murein units, pentapeptide corsslinked tripeptide (A2pm->A2pm) (middle of chain) => Two linked disacharide pentapeptide and tripeptide murein units (uncrosslinked, middle of chain)  (periplasm)
   MetaNetX MNXR143243

23. Murein lytic transglycosylase (murein4p3p) (periplasm) (MLTGY2pp)
   Two linked disacharide tetrapeptide and tripeptide murein units (uncrosslinked, middle of chain) => N-Acetyl-D-glucosamine(anhydrous)N-Acetylmuramyl-tripeptide + N-Acetyl-D-glucosamine(anhydrous)N-Acetylmuramyl-tetrapeptide  (periplasm)
   MetaNetX MNXR143246

24. N-Acetyl-D-glucosamine(anhydrous)N-Acetylmuramyl-tripeptide amidase (periplasm) (AGM3PApp)
   N-Acetyl-D-glucosamine(anhydrous)N-Acetylmuramyl-tripeptide + H2O => L-alanine-D-glutamate-meso-2,6-diaminoheptanedioate + N-Acetyl-D-glucosamine(anhydrous)N-Acetylmuramic acid  (periplasm)
   Genes: k141_619_87
   MetaNetX MNXR95543

25. Tripeptide (LalaDgluMdap) transport via ABC system (periplasm) (3PEPTabcpp)
   L-alanine-D-glutamate-meso-2,6-diaminoheptanedioate [periplasm] + ATP [cytosol] + H2O [cytosol] => L-alanine-D-glutamate-meso-2,6-diaminoheptanedioate [cytosol] + ADP [cytosol] + H+ [cytosol] + Phosphate [cytosol]
   Genes: k141_707_74 or k141_707_75 or k141_814_262 or (k141_1657_160 and k141_1657_161 and k141_707_71 and k141_814_262) or (k141_1657_160 and k141_1657_161 and k141_1657_162 and k141_707_71 and k141_814_262)
   MetaNetX MNXR94970